One subsystem of C_beijerinckii_791 (DriesClose/Validation-PaRMMoSaHN), a genome-scale metabolic model of an organism or community that the file does not name: 48 reactions and 9 genes.

1. (3R)-3-Hydroxybutanoyl-[acyl-carrier-protein] hydro-lyase, EC 4.2.1.59, 4.2.1.58, 4.2.1.60, 4.2.1.61
   (R)-3-Hydroxybutanoyl-[acyl-carrier protein] => H2O + But-2-enoyl-[acyl-carrier protein]  (cytosol)
   Genes: HFBJIN_05840

2. 3-hydroxyacyl-[acyl-carrier-protein] dehydratase (n-C4:0), EC 4.2.1.59, 4.2.1.58, 4.2.1.60, 4.2.1.61
   (R)-3-Hydroxyacyl-[acyl-carrier protein] <=> H2O + But-2-enoyl-[acyl-carrier protein]  (cytosol)
   Genes: HFBJIN_05840

3. (3R)-3-Hydroxybutanoyl-[acyl-carrier-protein] hydro-lyase, EC 2.3.1.86
   D-3-Hydroxyhexanoyl-[acp] <=> H2O + (2E)-Hexenoyl-[acp]  (cytosol)
   Genes: HFBJIN_05840 or HFBJIN_10905

4. Hexanoyl-[acyl-carrier protein]:oxoacyl- and enoyl-reducing and thioester-hydrolysing), EC 2.3.1.86, 2.3.1.85
   H+ + NADPH + (2E)-Hexenoyl-[acp] => NADP + Hexanoyl-ACP  (cytosol)
   Genes: HFBJIN_05825 or HFBJIN_10905 or HFBJIN_19930

5. hexanoyl-[acyl-carrier protein]:malonyl-[acyl-carrier-protein] C-acyltransferase (decarboxylating), EC 2.3.1.179, 2.3.1.41
   H+ + Hexanoyl-ACP + Malonyl-acyl-carrierprotein- => CO2 + 3-oxooctanoyl-acp + ACP  (cytosol)
   Genes: HFBJIN_05810 or HFBJIN_05830 or HFBJIN_10905 or HFBJIN_20365

6. (3R)-3-Hydroxyoctanoyl-[acyl-carrier-protein]:NADP+ oxidoreductase, EC 2.3.1.86
   NADP + (R)-3-Hydroxyoctanoyl-[acyl-carrier protein] <=> H+ + NADPH + 3-oxooctanoyl-acp  (cytosol)
   Genes: HFBJIN_10905 or HFBJIN_12485 or HFBJIN_17465 or HFBJIN_19930

7. (3R)-3-Hydroxypalmitoyl-[acyl-carrier-protein] hydro-lyase, EC 2.3.1.86
   R-3-hydroxypalmitoyl-acyl-carrierprotein- <=> H2O + (2E)-Hexadecenoyl-[acp]  (cytosol)
   Genes: HFBJIN_05840 or HFBJIN_10905

8. trans hexadecenoyl-[acp] reductase (NADPH, B-specific), EC 1.3.1.10, 1.3.1.104, 1.3.1.39
   H+ + NADPH + (2E)-Hexadecenoyl-[acp] <=> NADP + Palmitoyl-ACP  (cytosol)
   Genes: HFBJIN_05825 or HFBJIN_19930

9. 3-oxoacyl-[acyl-carrier-protein] synthase (n-C18:0), EC 2.3.1.179, 2.3.1.41
   H+ + Malonyl-acyl-carrierprotein- + Palmitoyl-ACP => CO2 + ACP + 3-Oxooctadecanoyl-[acyl-carrier protein]  (cytosol)
   Genes: HFBJIN_05830 or HFBJIN_20365

10. 3-oxoacyl-[acyl-carrier-protein] reductase (n-C18:0), EC 1.1.1.100
   H+ + NADPH + 3-Oxooctadecanoyl-[acyl-carrier protein] <=> NADP + R-3-Hydroxyoctadecanoyl-acyl-carrierprotein-  (cytosol)
   Genes: HFBJIN_12485 or HFBJIN_17465 or HFBJIN_19930

11. 3-hydroxyacyl-[acyl-carrier-protein] dehydratase (n-C18:0), EC 4.2.1.59, 4.2.1.58, 4.2.1.60, 4.2.1.61
   R-3-Hydroxyoctadecanoyl-acyl-carrierprotein- => H2O + trans-octadec-2-enoyl-[acyl-carrier protein]  (cytosol)
   Genes: HFBJIN_05840

12. (3R)-3-Hydroxybutanoyl-[acyl-carrier-protein] hydro-lyase, EC 2.3.1.86
   (R)-3-Hydroxyoctanoyl-[acyl-carrier protein] => H2O + (2E)-Octenoyl-[acp]  (cytosol)
   Genes: HFBJIN_05840 or HFBJIN_10905

13. Octanoyl-[acyl-carrier protein]:malonyl-CoA C-acyltransferase(decarboxylating, oxoacyl- and enoyl-reducing and thioester-hydrolysing), EC 2.3.1.86, 2.3.1.85
   H+ + NADPH + (2E)-Octenoyl-[acp] => NADP + Octanoyl-ACP  (cytosol)
   Genes: HFBJIN_05825 or HFBJIN_10905 or HFBJIN_19930

14. Octanoyl-[acyl-carrier protein]:malonyl-[acyl-carrier-protein] C-acyltransferase (decarboxylating), EC 2.3.1.179, 2.3.1.41
   H+ + Octanoyl-ACP + Malonyl-acyl-carrierprotein- => CO2 + 3-oxodecanoyl-acp + ACP  (cytosol)
   Genes: HFBJIN_05810 or HFBJIN_05830 or HFBJIN_10905 or HFBJIN_20365

15. (3R)-3-Hydroxydecanoyl-[acyl-carrier-protein]:NADP+ oxidoreductase, EC 2.3.1.86
   H+ + NADPH + 3-oxodecanoyl-acp => NADP + (R)-3-Hydroxydecanoyl-[acyl-carrier protein]  (cytosol)
   Genes: HFBJIN_10905 or HFBJIN_12485 or HFBJIN_17465 or HFBJIN_19930

16. (3R)-3-Hydroxybutanoyl-[acyl-carrier-protein] hydro-lyase, EC 2.3.1.86
   (R)-3-Hydroxydecanoyl-[acyl-carrier protein] <=> H2O + (2E)-Decenoyl-[acp]  (cytosol)
   Genes: HFBJIN_05840 or HFBJIN_10905

17. (3R)-3-Hydroxypalmitoyl-[acyl-carrier-protein] hydro-lyase, EC 2.3.1.86
   HMA <=> H2O + (2E)-Tetradecenoyl-[acp]  (cytosol)
   Genes: HFBJIN_05840 or HFBJIN_10905

18. (3R)-3-Hydroxypalmitoyl-[acyl-carrier-protein]:NADP+ oxidoreductase, EC 2.3.1.86
   NADP + R-3-hydroxypalmitoyl-acyl-carrierprotein- <=> H+ + NADPH + 3-oxohexadecanoyl-acp  (cytosol)
   Genes: HFBJIN_10905 or HFBJIN_12485 or HFBJIN_17465 or HFBJIN_19930

19. (3R)-3-Hydroxyhexanoyl-[acyl-carrier-protein]:NADP+ oxidoreductase, EC 2.3.1.86
   NADP + D-3-Hydroxyhexanoyl-[acp] <=> H+ + NADPH + 3-Oxohexanoyl-[acp]  (cytosol)
   Genes: HFBJIN_10905 or HFBJIN_12485 or HFBJIN_17465 or HFBJIN_19930

20. (3R)-3-Hydroxybutanoyl-[acyl-carrier protein]:NADP+ oxidoreductase, EC 2.3.1.86
   NADP + (R)-3-Hydroxybutanoyl-[acyl-carrier protein] <=> H+ + NADPH + Acetoacetyl-ACP  (cytosol)
   Genes: HFBJIN_10905 or HFBJIN_12485 or HFBJIN_17465 or HFBJIN_19930

21. (3R)-3-Hydroxydodecanoyl-[acyl-carrier-protein]:NADP+ oxidoreductase, EC 2.3.1.86
   NADP + D-3-Hydroxydodecanoyl-[acp] <=> H+ + NADPH + 3-oxododecanoyl-acp  (cytosol)
   Genes: HFBJIN_10905 or HFBJIN_12485 or HFBJIN_17465 or HFBJIN_19930

22. (3R)-3-Hydroxytetradecanoyl-[acyl-carrier-protein]:NADP+ oxidoreductase, EC 2.3.1.86
   NADP + HMA <=> H+ + NADPH + 3-oxotetradecanoyl-acp  (cytosol)
   Genes: HFBJIN_10905 or HFBJIN_12485 or HFBJIN_17465 or HFBJIN_19930

23. Tetradecanoyl-[acyl-carrier protein]:malonyl-[acyl-carrier-protein] C-acyltransferase (decarboxylating), EC 2.3.1.179, 2.3.1.41
   H+ + Myristoyl-ACP + Malonyl-acyl-carrierprotein- => CO2 + 3-oxohexadecanoyl-acp + ACP  (cytosol)
   Genes: HFBJIN_05810 or HFBJIN_05830 or HFBJIN_10905 or HFBJIN_20365

24. butyryl-[acyl-carrier protein]:malonyl-[acyl-carrier-protein] C-acyltransferase (decarboxylating), EC 2.3.1.179, 2.3.1.41
   H+ + Butyryl-ACP + Malonyl-acyl-carrierprotein- => CO2 + 3-Oxohexanoyl-[acp] + ACP  (cytosol)
   Genes: HFBJIN_05810 or HFBJIN_05830 or HFBJIN_10905 or HFBJIN_20365

25. Decanoyl-[acyl-carrier protein]:malonyl-[acyl-carrier-protein] C-acyltransferase (decarboxylating), EC 2.3.1.179, 2.3.1.41
   H+ + Decanoyl-ACP + Malonyl-acyl-carrierprotein- => CO2 + 3-oxododecanoyl-acp + ACP  (cytosol)
   Genes: HFBJIN_05810 or HFBJIN_05830 or HFBJIN_10905 or HFBJIN_20365

26. Dodecanoyl-[acyl-carrier protein]: malonyl-CoA C-acyltransferase(decarboxylating, oxoacyl- and enoyl-reducing and thioester-hydrolysing), EC 2.3.1.86, 2.3.1.85
   H+ + NADPH + (2E)-Dodecenoyl-[acp] => NADP + Dodecanoyl-ACP  (cytosol)
   Genes: HFBJIN_05825 or HFBJIN_10905 or HFBJIN_19930

27. dodecanoyl-[acyl-carrier-protein]:malonyl-[acyl-carrier-protein] C-acyltransferase (decarboxylating), EC 2.3.1.179, 2.3.1.41
   H+ + Dodecanoyl-ACP + Malonyl-acyl-carrierprotein- => CO2 + 3-oxotetradecanoyl-acp + ACP  (cytosol)
   Genes: HFBJIN_05810 or HFBJIN_05830 or HFBJIN_10905 or HFBJIN_20365

28. Acyl-[acyl-carrier protein]:NADP+ oxidoreductase (A-specific), EC 1.3.1.10, 1.3.1.104, 1.3.1.39
   H+ + NADPH + trans-2,3-Dehydroacyl-[acyl-carrier protein] => NADP + Acyl-[acyl-carrier protein]  (cytosol)
   Genes: HFBJIN_05825 or HFBJIN_19930

29. (3R)-3-Hydroxypalmitoyl-[acyl-carrier protein] hydro-lyase, EC 4.2.1.59, 4.2.1.58, 4.2.1.60, 4.2.1.61
   R-3-hydroxypalmitoyl-acyl-carrierprotein- <=> H2O + 2-Hexadecenoyl-[acyl-carrier protein]  (cytosol)
   Genes: HFBJIN_05840

30. 3-oxoacyl-[acyl-carrier-protein] synthase (n-C12:1), EC 2.3.1.179, 2.3.1.41
   H+ + Malonyl-acyl-carrierprotein- + cis-dec-3-enoyl-[acyl-carrier protein] => CO2 + ACP + 3-oxo-cis-dodec-5-enoyl-[acyl-carrier protein]  (cytosol)
   Genes: HFBJIN_05830 or HFBJIN_20365

31. 3-oxoacyl-[acyl-carrier-protein] reductase (n-C12:1), EC 1.1.1.100
   H+ + NADPH + 3-oxo-cis-dodec-5-enoyl-[acyl-carrier protein] <=> NADP + (R)-3-hydroxy-cis-dodec-5-enoyl-[acyl-carrier protein]  (cytosol)
   Genes: HFBJIN_12485 or HFBJIN_17465 or HFBJIN_19930

32. 3-hydroxyacyl-[acyl-carrier-protein] dehydratase (n-C12:1), EC 4.2.1.59, 4.2.1.58, 4.2.1.60, 4.2.1.61
   (R)-3-hydroxy-cis-dodec-5-enoyl-[acyl-carrier protein] => H2O + trans-3-cis-5-dodecenoyl-[acyl-carrier protein]  (cytosol)
   Genes: HFBJIN_05840

33. 3-oxoacyl-[acyl-carrier-protein] synthase (n-C14:1), EC 2.3.1.179, 2.3.1.41
   H+ + Malonyl-acyl-carrierprotein- + cis-dodec-5-enoyl-[acyl-carrier protein] => CO2 + ACP + 3-oxo-cis-myristol-7-eoyl-[acyl-carrier protein]  (cytosol)
   Genes: HFBJIN_05830 or HFBJIN_20365

34. 3-oxoacyl-[acyl-carrier-protein] reductase (n-C14:1), EC 1.1.1.100
   H+ + NADPH + 3-oxo-cis-myristol-7-eoyl-[acyl-carrier protein] <=> NADP + (R)-3-hydroxy-cis-myristol-7-eoyl-[acyl-carrier protein]  (cytosol)
   Genes: HFBJIN_12485 or HFBJIN_17465 or HFBJIN_19930

35. 3-hydroxyacyl-[acyl-carrier-protein] dehydratase (n-C14:1), EC 4.2.1.59, 4.2.1.58, 4.2.1.60, 4.2.1.61
   (R)-3-hydroxy-cis-myristol-7-eoyl-[acyl-carrier protein] => H2O + trans-3-cis-7-myristoleoyl-[acyl-carrier protein]  (cytosol)
   Genes: HFBJIN_05840

36. 3-oxoacyl-[acyl-carrier-protein] synthase (n-C16:1), EC 2.3.1.179, 2.3.1.41
   H+ + Malonyl-acyl-carrierprotein- + Tetradecenoyl-ACP => CO2 + ACP + 3-oxo-cis-palm-9-eoyl-[acyl-carrier protein]  (cytosol)
   Genes: HFBJIN_05830 or HFBJIN_20365

37. 3-oxoacyl-[acyl-carrier-protein] reductase (n-C16:1), EC 1.1.1.100
   H+ + NADPH + 3-oxo-cis-palm-9-eoyl-[acyl-carrier protein] <=> NADP + (R)-3-hydroxy-cis-palm-9-eoyl-[acyl-carrier protein]  (cytosol)
   Genes: HFBJIN_12485 or HFBJIN_17465 or HFBJIN_19930

38. 3-hydroxyacyl-[acyl-carrier-protein] dehydratase (n-C16:1), EC 4.2.1.59, 4.2.1.58, 4.2.1.60, 4.2.1.61
   (R)-3-hydroxy-cis-palm-9-eoyl-[acyl-carrier protein] => H2O + trans-3-cis-9-palmitoleoyl-[acyl-carrier protein]  (cytosol)
   Genes: HFBJIN_05840

39. 3-oxoacyl-[acyl-carrier-protein] synthase (n-C18:1), EC 2.3.1.179, 2.3.1.41
   H+ + Malonyl-acyl-carrierprotein- + Hexadecenoyl-ACP => CO2 + ACP + 3-oxo-cis-vacc-11-enoyl-[acyl-carrier protein]  (cytosol)
   Genes: HFBJIN_05830 or HFBJIN_20365

40. 3-oxoacyl-[acyl-carrier-protein] reductase (n-C18:1), EC 1.1.1.100
   H+ + NADPH + 3-oxo-cis-vacc-11-enoyl-[acyl-carrier protein] <=> NADP + (R)-3-hydroxy-cis-vacc-11-enoyl-[acyl-carrier protein]  (cytosol)
   Genes: HFBJIN_12485 or HFBJIN_17465 or HFBJIN_19930

41. 3-hydroxyacyl-[acyl-carrier-protein] dehydratase (n-C18:1), EC 4.2.1.59, 4.2.1.58, 4.2.1.60, 4.2.1.61
   (R)-3-hydroxy-cis-vacc-11-enoyl-[acyl-carrier protein] => H2O + trans-3-cis-11-vacceoyl-[acyl-carrier protein]  (cytosol)
   Genes: HFBJIN_05840

42. b-ketoacyl synthetase (Iso-C14:0), EC 2.3.1.179, 2.3.1.41
   12 H+ + 8 NADPH + 4 Malonyl-acyl-carrierprotein- + Iso-C6:0 ACP => 4 H2O + 4 CO2 + 8 NADP + 4 ACP + Iso-C14:0 ACP  (cytosol)
   Genes: HFBJIN_05830 or HFBJIN_20365

43. b-ketoacyl synthetase (Iso-C15:0), EC 2.3.1.179, 2.3.1.41
   12 H+ + 8 NADPH + 4 Malonyl-acyl-carrierprotein- + Iso-C7:0 ACP => 4 H2O + 4 CO2 + 8 NADP + 4 ACP + iso-C15:0 ACP  (cytosol)
   Genes: HFBJIN_05830 or HFBJIN_20365

44. b-ketoacyl synthetase (C15:0), EC 2.3.1.179, 2.3.1.41
   15 H+ + 10 NADPH + 5 Malonyl-acyl-carrierprotein- + Fatty Acid (n-C5:0 ACP) => 5 H2O + 5 CO2 + 10 NADP + 5 ACP + pentadecanoyl-ACP (n-C15:0ACP)  (cytosol)
   Genes: HFBJIN_05830 or HFBJIN_20365

45. b-ketoacyl synthetase (Iso-C16:0), EC 2.3.1.179, 2.3.1.41
   15 H+ + 10 NADPH + 5 Malonyl-acyl-carrierprotein- + Iso-C6:0 ACP => 5 H2O + 5 CO2 + 10 NADP + 5 ACP + Iso-C16:0 ACP  (cytosol)
   Genes: HFBJIN_05830 or HFBJIN_20365

46. b-ketoacyl synthetase (C17:0), EC 2.3.1.179, 2.3.1.41
   18 H+ + 12 NADPH + 6 Malonyl-acyl-carrierprotein- + Fatty Acid (n-C5:0 ACP) => 6 H2O + 6 CO2 + 12 NADP + 6 ACP + heptadecanoyl-ACP (n-C17:0ACP)  (cytosol)
   Genes: HFBJIN_05830 or HFBJIN_20365

47. MALONYL-ACPDECARBOX-RXN, EC 2.3.1.179, 2.3.1.41
   H+ + Malonyl-acyl-carrierprotein- => CO2 + Acetyl-ACP  (cytosol)
   Genes: HFBJIN_05830 or HFBJIN_20365

48. Acyl-[acyl-carrier-protein]:malonyl-[acyl-carrier-protein] C-acyltransferase (decarboxylating), EC 2.3.1.179, 2.3.1.41
   H+ + Malonyl-acyl-carrierprotein- + Acetyl-ACP => CO2 + Acetoacetyl-ACP + ACP  (cytosol)
   Genes: HFBJIN_05810 or HFBJIN_05830 or HFBJIN_10905 or HFBJIN_20365

Genes: HFBJIN_05840, HFBJIN_10905, HFBJIN_12485, HFBJIN_17465, HFBJIN_19930, HFBJIN_05810, HFBJIN_05830, HFBJIN_20365, HFBJIN_05825

Subsystem: octanoyl-[acyl-carrier protein] biosynthesis (mitochondria, yeast)